KBase model GCF_000190435.1: Starch and sucrose metabolism
Organism: Sphaerochaeta globosa str. Buddy
11 reactions and 13 genes.
The model file names no subsystems; reactions are grouped by the subsystem or pathway that their identifiers have in BiGG, VMH, KEGG or MetaCyc, so a group may be only a fragment of its pathway.

reaction | equation | compartment | EC | gene rule | PMID
maltose glucohydrolase | H2O + Maltose -> 2 D-Glucose | cytosol | 3.2.1.20 | SPIBUDDY_RS02000 or (SPIBUDDY_RS07485 and SPIBUDDY_RS05940) | -
Amylomaltase (maltotetraose) | Maltose + Maltotetraose <-> D-Glucose + Maltopentaose | cytosol | 2.4.1.25, 2.4.1.8, 3.2.1.20 | SPIBUDDY_RS07695 and SPIBUDDY_RS03860 | -
Amylomaltase (maltopentaose) | Maltose + Maltopentaose <-> D-Glucose + Maltohexaose | cytosol | 2.4.1.25, 2.4.1.8, 3.2.1.20 | SPIBUDDY_RS07695 and SPIBUDDY_RS03860 | -
Amylomaltase (maltotriose) | Maltose + Amylotriose <-> D-Glucose + Maltotetraose | cytosol | 2.4.1.25, 2.4.1.8, 3.2.1.20 | SPIBUDDY_RS07695 and SPIBUDDY_RS03860 | -
alpha,alpha-Trehalose glucohydrolase | H2O + TRHL <-> 2 D-Glucose | cytosol | 3.2.1.28 | SPIBUDDY_RS15415 | -
alpha,alpha-Trehalose-6-phosphate phosphoglucohydrolase | D-Glucose + D-glucose-6-phosphate -> H2O + Trehalose 6-phosphate | cytosol | 3.2.1.122, 3.2.1.93 | - | -
cellobiose glucohydrolase | H2O + CELB -> 2 beta-D-Glucose | cytosol | 3.2.1.21 | SPIBUDDY_RS05925 and SPIBUDDY_RS10985 and SPIBUDDY_RS03950 and SPIBUDDY_RS01045 | -
beta-D-Glucose 1-phosphate 1,6-phosphomutase | beta-D-Glucose 1-phosphate <-> beta-D-Glucose 6-phosphate | cytosol | 5.4.2.6 | SPIBUDDY_RS06040 | -
cellobiose glucohydrolase | H2O + CELB -> 2 D-Glucose | cytosol | 3.2.1.21, 3.2.1.74 | SPIBUDDY_RS05925 and SPIBUDDY_RS10985 and SPIBUDDY_RS03950 and SPIBUDDY_RS01045 | -
sucrose:phosphate alpha-D-glucosyltransferase | Phosphate + Sucrose <-> D-Fructose + Glucose-1-phosphate | cytosol | 2.4.1.7 | SPIBUDDY_RS12430 | -
ATP:alpha-D-glucose-1-phosphate adenylyltransferase | ATP + Glucose-1-phosphate <-> PPi + ADPglucose | cytosol | 2.7.7.27 | SPIBUDDY_RS09660 | -

Genes: SPIBUDDY_RS02000, SPIBUDDY_RS07485, SPIBUDDY_RS05940, SPIBUDDY_RS07695, SPIBUDDY_RS03860, SPIBUDDY_RS09660, SPIBUDDY_RS05925, SPIBUDDY_RS10985, SPIBUDDY_RS03950, SPIBUDDY_RS01045, SPIBUDDY_RS06040, SPIBUDDY_RS15415, SPIBUDDY_RS12430